A KEGG organism pathway
Organism: Helicobacter pylori B8 (Prokaryotes > Bacteria > Campylobacterota > Helicobacter)
Derived from the reference map by orthology, which does not show that the pathway is active here.

## Reactions
* Glutathione => Cys-Gly + L-Glutamate. Glutathione + H2O <=> Cys-Gly + L-Glutamate (R00494, EC 3.4.19.13). Catalysed by gamma-glutamyltranspeptidase / glutathione hydrolase: ggt (HPB8_384).
* Cys-Gly => Glycine + L-Cysteine. Cys-Gly + H2O <=> L-Cysteine + Glycine (R00899, EC 3.4.11.1). Catalysed by leucyl aminopeptidase: pepA (HPB8_766).
* Glutathione + L-Amino acid => (5-L-Glutamyl)-L-amino acid + Cys-Gly. Glutathione + L-Amino acid <=> Cys-Gly + (5-L-Glutamyl)-L-amino acid (R01262, EC 2.3.2.2). Catalysed by gamma-glutamyltranspeptidase / glutathione hydrolase: ggt.
* R-S-Glutathione => R-S-Cysteinylglycine + L-Glutamate. R-S-Glutathione + H2O <=> R-S-Cysteinylglycine + L-Glutamate (R03916, EC 2.3.2.2). Catalysed by gamma-glutamyltranspeptidase / glutathione hydrolase: ggt.
* R-S-Cysteinylglycine => S-Substituted L-cysteine + Glycine. R-S-Cysteinylglycine + H2O <=> S-Substituted L-cysteine + Glycine (R04951, EC 3.4.11.1). Catalysed by leucyl aminopeptidase: pepA.
* NADP+ => NADPH. Isocitrate + NADP+ <=> 2-Oxoglutarate + CO2 + NADPH + H+ (R00267, EC 1.1.1.42). Catalysed by isocitrate dehydrogenase: icd (HPB8_1597).
* NADP+ => NADPH. beta-D-Glucose 6-phosphate + NADP+ <=> D-Glucono-1,5-lactone 6-phosphate + NADPH + H+ (R02736, EC 1.1.1.363, 1.1.1.49). Catalysed by glucose-6-phosphate 1-dehydrogenase: zwf (HPB8_403).
* Putrescine => Spermidine. S-Adenosylmethioninamine + Putrescine <=> 5'-Methylthioadenosine + Spermidine (R01920, EC 2.5.1.16). Catalysed by spermidine synthase: speE (HPB8_1041).
* Cadaverine => Aminopropylcadaverine. S-Adenosylmethioninamine + Cadaverine <=> 5'-Methylthioadenosine + Aminopropylcadaverine (R08359, EC 2.5.1.16). Catalysed by spermidine synthase: speE.

This pathway is Glutathione metabolism - Helicobacter pylori B8.
KEGG pathway hpl00480
Class: Metabolism > Metabolism of other amino acids
